One subsystem of complete metabolite info (LewisLabUCSD/celegans_reconciliation), a genome-scale metabolic model of an organism or community that the file does not name: 18 reactions and 25 genes.

1. NADPH:NAD+ oxidoreductase
   NADH [cytosol] + NADP+ [nucleus] → NAD+ [cytosol] + NADPH [mitochondrion]
   Genes: nnt-1 Closed in the default model.

2. NAD nucleosidase
   H2O [cytosol] + NAD+ [cytosol] → H+ [mitochondrion] + ADPribose [nucleus] + Nicotinamide [nucleus]
   Genes: sir-2.1 or sir-2.2 or sir-2.3 or sir-2.4

3. N-Ribosylnicotinamide:orthophosphate ribosyltransferase
   Phosphate [cytosol] + N-Ribosylnicotinamide [cytosol] ⇌ H+ [mitochondrion] + alpha-D-Ribose 1-phosphate [extracellular space] + Nicotinamide [nucleus]
   Genes: K02D7.1

4. nicotinamidase
   H2O [cytosol] + Nicotinamide [nucleus] → Ammonium [cytosol] + Nicotinate [cytosol]
   Genes: pnc-1 or pnc-2

5. Nicotinate D-ribonucleoside:orthophosphate ribosyltransferase
   H+ [mitochondrion] + alpha-D-Ribose 1-phosphate [extracellular space] + Nicotinate [cytosol] ⇌ Phosphate [cytosol] + Nicotinate D-ribonucleoside [cytosol]
   Genes: K02D7.1

6. Nicotinate D-ribonucleotide:diphosphate phosphoribosyltransferase
   H+ [mitochondrion] + 5-Phospho-alpha-D-ribose 1-diphosphate [cytosol] + Nicotinate [cytosol] ⇌ Diphosphate [cytosol] + Nicotinate D-ribonucleotide [extracellular space]
   Genes: Y54G2A.17

7. Nicotinate D-ribonucleotide phosphohydrolase
   H2O [cytosol] + Nicotinate D-ribonucleotide [extracellular space] → Phosphate [cytosol] + Nicotinate D-ribonucleoside [cytosol]
   Genes: F25B5.3 or Y10G11A.1 or Y71H10B.1

8. ATP:nicotinamide-nucleotide adenylyltransferase
   ATP [cytosol] + H+ [mitochondrion] + Nicotinate D-ribonucleotide [extracellular space] ⇌ Diphosphate [cytosol] + Deamino-NAD+ [extracellular space]
   Genes: nmat-1 or nmat-2

9. Deamido-NAD+:L-glutamine amido-ligase (AMP-forming)
   ATP [cytosol] + H2O [cytosol] + L-Glutamine [cytosol] + Deamino-NAD+ [extracellular space] → H+ [mitochondrion] + AMP [nucleus] + NAD+ [cytosol] + Diphosphate [cytosol] + L-Glutamate [cytosol]
   Genes: qns-1

10. Deaminido NAD diphosphatase
   H2O [cytosol] + Deamino-NAD+ [extracellular space] → 2 H+ [mitochondrion] + AMP [nucleus] + Nicotinate D-ribonucleotide [extracellular space]
   Genes: C27A7.1 or C27A7.3

11. NAD-dependent histone deacetylase
   H2O [cytosol] + NAD+ [cytosol] + Histone N6-acetyl-L-lysine [cytosol] ⇌ Histone-L-Lysine [cytosol] + Nicotinamide [nucleus] + O-Acetyl-ADP-ribose [cytosol]
   Genes: sir-2.1 or sir-2.2 or sir-2.3 or sir-2.4

12. S-Adenosyl-L-methionine:nicotinamide N-methyltransferase
   S-Adenosyl-L-methionine [extracellular space] + Nicotinamide [nucleus] → S-Adenosyl-L-homocysteine [cytosol] + 1-Methylnicotinamide [cytosol]
   Genes: anmt-1 or anmt-3

13. NAD+:poly(adenosine diphosphate D-ribose)ADP-D-ribosyltransferase (PARP)
   NAD+ [cytosol] → H+ [mitochondrion] + Nicotinamide [nucleus] + poly adp ribose [cytosol]
   Genes: pme-1 or pme-2 or pme-5

14. poly(ADP-ribose) glycohydrolase (PARG)
   H2O [cytosol] + poly adp ribose [cytosol] → ADPribose [nucleus]
   Genes: pme-3 or pme-4

15. poly(ADP-ribose) sink
   poly adp ribose →  (cytosol)
   Genes: NA

16. NAD+ phosphohydrolase
   H2O [cytosol] + NAD+ [cytosol] → 2 H+ [mitochondrion] + AMP [nucleus] + NMN [cytosol]
   Genes: C27A7.1 or C27A7.3

17. Nicotinamide ribonucleotide phosphohydrolase
   H2O + NMN → Phosphate + N-Ribosylnicotinamide  (cytosol)
   Genes: F25B5.3 or Y10G11A.1 or Y71H10B.1

18. ATP:nicotinamide-nucleotide adenylyltransferase
   ATP [cytosol] + H+ [mitochondrion] + NMN [cytosol] ⇌ NAD+ [cytosol] + Diphosphate [cytosol]
   Genes: nmat-1 or nmat-2

Genes: nnt-1, K02D7.1, F25B5.3, Y10G11A.1, Y71H10B.1, Y54G2A.17, nmat-1, nmat-2, qns-1, pnc-1, pnc-2, sir-2.1, sir-2.2, sir-2.3, sir-2.4, pme-1, pme-2, pme-5, pme-3, pme-4, C27A7.1, C27A7.3, anmt-1, anmt-3, NA

Subsystem: Nicotinate and nicotinamide metabolism